5-methoxybenzimidazolyl adenosylcobamide biosynthesis from adenosylcobinamide-GDP in Isoalcanivorax pacificus
Subsystem of Alcanivorax-pacificus (paromita98/RECONSTRUCTION-OF-GENOME-SCALE-METABOLIC-MODEL), a genome-scale metabolic model of Isoalcanivorax pacificus. It holds 6 reactions and 1 gene.

1. Nicotinate-nucleotide:dimethylbenzimidazole phospho-D-ribosyltransferase (rxn02897_c0), EC 2.4.2.21
   Nicotinate ribonucleotide + Dimethylbenzimidazole <=> H+ + Niacin + alpha-Ribazole 5'-phosphate  (cytosol)
   Genes: NZ_CP004387_1_3763960_3764943
   KEGG R04148; MetaNetX MNXR101979

2. alpha-ribazole 5-phosphate phosphatase (rxn03150_c0), EC 3.1.3.73
   H2O + alpha-Ribazole 5'-phosphate => Phosphate + alpha-Ribazole  (cytosol)
   KEGG R04594; MetaNetX MNXR104116

3. Adenosylcobalamin 5'-phosphate synthase (rxn03538_c0), EC 2.7.8.26
   alpha-Ribazole + Adenosylcobinamide-GDP <=> H+ + GMP + Calomide  (cytosol)
   KEGG R05223; MetaNetX MNXR95469

4. Nicotinate-nucleotide 5-hydroxybenzimidazole phosphoribosyltransferase (rxn10582_c0), EC 2.4.2.21
   Nicotinate ribonucleotide + 5-hydroxybenzimidazole => H+ + Niacin + N1-(5-Phospho-alpha-D-ribosyl)-5-hydroxybenzimidazole  (cytosol)
   Genes: NZ_CP004387_1_3763960_3764943

5. adenosylcobinamide-GDP ribazoletransferase (rxn46006_c0), EC 2.7.8.26
   Adenosylcobinamide-GDP + N1-(5-Phospho-alpha-D-ribosyl)-5-hydroxybenzimidazole => H+ + GMP + Coalpha-[alpha-(5-hydroxybenzimidazolyl)]-Cobeta-adenosylcobamide 5'-phosphate  (cytosol)

6. adenosylcobalamin/?-ribazole phosphatase (rxn48494_c0), EC 3.1.3.73
   H2O + Coalpha-[alpha-(5-hydroxybenzimidazolyl)]-Cobeta-adenosylcobamide 5'-phosphate => Phosphate + Coalpha-[alpha-(5-hydroxybenzimidazolyl)]-Cobeta-adenosylcobamide  (cytosol)